Lactobacillus sp. FMNP02 (Tjmoutinho/Lactobacillus): Primary bile acid biosynthesis
Organism: Lactobacillus sp. FMNP02
6 reactions and 2 genes.
The model file names no subsystems; reactions are grouped by the subsystem or pathway that their identifiers have in BiGG, VMH, KEGG or MetaCyc, so a group may be only a fragment of its pathway.

reaction | equation | compartment | EC | gene rule | PMID
rxn02796_c: chenodeoxycholoyltaurine amidohydrolase | H2O + Taurochenodeoxycholate ⇌ Taurine + Chenodiol | cytosol | 3.5.1.24, 3.5.1.74 | 1590063_._3_._peg_._313 | -
rxn02015_c: Taurocholate amidohydrolase | H2O + Taurocholate ⇌ Taurine + Cholate | cytosol | 3.5.1.24 | 1590063_._3_._peg_._313 | -
rxn04068_c: Glycocholate amidohydrolase | H2O + Glycocholate ⇌ Glycine + Cholate | cytosol | 3.5.1.24 | 1590063_._3_._peg_._313 | -
rxn02795_c: Glycochenodeoxycholate amidohydrolase | H2O + Glycochenodeoxycholate ⇌ Glycine + Chenodiol | cytosol | 3.5.1.24 | 1590063_._3_._peg_._313 | -
rxn02639_c: 3alpha,7alpha,12alpha-trihydroxy-5beta-cholanoyl-CoA:propanoyl-CoA C-acyltransferase | Propionyl-CoA + Choloyl-CoA ⇌ CoA + 3alpha,7alpha,12alpha-Trihydroxy-5beta-24-oxocholestanoyl-CoA | cytosol | 2.3.1.176 | 1590063_._3_._peg_._2192 | -
rxn14138_c: Propanoyl-CoA:acetyl-CoA C-acyltransferase | Propionyl-CoA + Chenodeoxycholoyl-CoA ⇌ CoA + 3alpha,7alpha-Dihydroxy-5beta-24-oxocholestanoyl-CoA | cytosol | 2.3.1.176 | 1590063_._3_._peg_._2192 | -